MLST|Purine conversions in an organism or community that the file does not name
Subsystem of AB141P03Balanced (celawson87/reverseEcology), a genome-scale metabolic model of an organism or community that the file does not name. It holds 3 reactions and 1 gene.

1. ATP:(d)GMP phosphotransferase (rxn00239), EC 2.7.4.8
   ATP + GMP <-> ADP + GDP  (cytoplasm)
   Genes: kb|g.236179.CDS.258

2. guanylate kinase (GMP:dATP) (rxn09562), EC 2.7.4.8
   GMP + dATP <-> GDP + dADP  (cytoplasm)
   Genes: kb|g.236179.CDS.258

3. ATP:(d)GMP phosphotransferase (rxn01509), EC 2.7.4.12, 2.7.4.8
   ATP + dGMP <-> ADP + dGDP  (cytoplasm)
   Genes: kb|g.236179.CDS.258